Vitamin B12 and protoheme metabolism in an organism or community that the file does not name
Subsystem of SRR9220403.asm1 (Gibbons-Lab/2021_microbiome_course_data), a genome-scale metabolic model of an organism or community that the file does not name. It holds 3 reactions and 2 genes.
The model file names no subsystems; reactions are grouped by the subsystem or pathway that their identifiers have in BiGG, VMH, KEGG or MetaCyc, so a group may be only a fragment of its pathway.

reaction | equation | compartment | EC | gene rule | PMID
GDOCBIK | Adenosyl cobinamide + GTP <=> Adenosyl cobinamide phosphate + GDP + H+ | cytosol | - | k141_435_33 | -
SAMU3 | S-Adenosyl-L-methionine + 7 H+ + Uroporphyrinogen III => S-Adenosyl-L-homocysteine + Precorrin-1 | cytosol | - | k141_557_31 | -
ALMPC | S-Adenosyl-L-methionine + Precorrin-1 => S-Adenosyl-L-homocysteine + Dihydrosirohydrochlorin + 8 H+ | cytosol | - | k141_557_31 | -

Genes: k141_557_31, k141_435_33